MegaModel for ASV00336;seqs=68229;samples=314 from 1 members (ModelSEED/MicrobiomeNotebooks): Transport, extracellular
Organism: Blautia hydrogenotrophica DSM 10507
75 reactions and 87 genes.
The model file names no subsystems; reactions are grouped by the subsystem or pathway that their identifiers have in BiGG, VMH, KEGG or MetaCyc, so a group may be only a fragment of its pathway.

1. Acetaldehyde Reversible Transport (ACALDt)
   Acetaldehyde [extracellular space] ⇌ Acetaldehyde [cytosol]

2. acetate transporter (ACtr)
   Acetate [extracellular space] ⇌ Acetate [cytosol]

3. L-alanyl-L-aspartate transport via ABC system (ALAASPabc)
   L-alanyl-L-aspartate [extracellular space] + ATP [cytosol] + H2O [cytosol] → ADP [cytosol] + L-alanyl-L-aspartate [cytosol] + H+ [cytosol] + phosphate [cytosol]
   Genes: 476272.5.peg.1155 or 476272.5.peg.1702 or (476272.5.peg.1909 and 476272.5.peg.1912 and 476272.5.peg.1913) or (476272.5.peg.412 and 476272.5.peg.413) or 476272.5.peg.422

4. L-alanyl-L-glutamine transport via ABC system (ALAGLNabc)
   L-alanyl-L-glutamine [extracellular space] + ATP [cytosol] + H2O [cytosol] → ADP [cytosol] + L-alanyl-L-glutamine [cytosol] + H+ [cytosol] + phosphate [cytosol]
   Genes: 476272.5.peg.1155 or 476272.5.peg.1702 or (476272.5.peg.1909 and 476272.5.peg.1912 and 476272.5.peg.1913) or (476272.5.peg.412 and 476272.5.peg.413) or 476272.5.peg.422

5. L-alanyl-L-glutamate transport via ABC system (ALAGLUabc)
   L-alanyl-L-glutamate [extracellular space] + ATP [cytosol] + H2O [cytosol] → ADP [cytosol] + L-alanyl-L-glutamate [cytosol] + H+ [cytosol] + phosphate [cytosol]
   Genes: 476272.5.peg.1155 or 476272.5.peg.1702 or (476272.5.peg.1909 and 476272.5.peg.1912 and 476272.5.peg.1913) or (476272.5.peg.412 and 476272.5.peg.413) or 476272.5.peg.422

6. L-alanylglycine transport via ABC system (ALAGLYabc)
   L-alanylglycine [extracellular space] + ATP [cytosol] + H2O [cytosol] → ADP [cytosol] + L-alanylglycine [cytosol] + H+ [cytosol] + phosphate [cytosol]
   Genes: 476272.5.peg.1155 or 476272.5.peg.1702 or (476272.5.peg.1909 and 476272.5.peg.1912 and 476272.5.peg.1913) or (476272.5.peg.412 and 476272.5.peg.413) or 476272.5.peg.422

7. L-alanyl-L-histidine transport via ABC system (ALAHISabc)
   L-alanyl-L-histidine [extracellular space] + ATP [cytosol] + H2O [cytosol] → ADP [cytosol] + L-alanyl-L-histidine [cytosol] + H+ [cytosol] + phosphate [cytosol]
   Genes: 476272.5.peg.1155 or 476272.5.peg.1702 or (476272.5.peg.1909 and 476272.5.peg.1912 and 476272.5.peg.1913) or (476272.5.peg.412 and 476272.5.peg.413) or 476272.5.peg.422

8. L-alanyl-L-leucine transport via ABC system (ALALEUabc)
   L-alanyl-L-leucine [extracellular space] + ATP [cytosol] + H2O [cytosol] → ADP [cytosol] + L-alanyl-L-leucine [cytosol] + H+ [cytosol] + phosphate [cytosol]
   Genes: 476272.5.peg.1155 or 476272.5.peg.1702 or (476272.5.peg.1909 and 476272.5.peg.1912 and 476272.5.peg.1913) or (476272.5.peg.412 and 476272.5.peg.413) or 476272.5.peg.422

9. L-alanyl-L-threonine transport via ABC system (ALATHRabc)
   L-alanyl-L-threonine [extracellular space] + ATP [cytosol] + H2O [cytosol] → ADP [cytosol] + L-alanyl-L-threonine [cytosol] + H+ [cytosol] + phosphate [cytosol]
   Genes: 476272.5.peg.1155 or 476272.5.peg.1702 or (476272.5.peg.1909 and 476272.5.peg.1912 and 476272.5.peg.1913) or (476272.5.peg.412 and 476272.5.peg.413) or 476272.5.peg.422

10. L-Alanine Reversible Transport via Proton Symport (ALAt2r)
   L-alanine [extracellular space] + H+ [extracellular space] ⇌ L-alanine [cytosol] + H+ [cytosol]

11. Biotin transport via ABC system (BTNabc)
   Biotin [extracellular space] + ATP [cytosol] + H2O [cytosol] → ADP [cytosol] + Biotin [cytosol] + H+ [cytosol] + phosphate [cytosol]
   Genes: 476272.5.2810_16.peg

12. Cob(1)alamin transport via ABC system (CBL1abc), EC 3.6.3.33
   Cob(I)alamin [extracellular space] + ATP [cytosol] + H2O [cytosol] → Cob(I)alamin [cytosol] + ADP [cytosol] + H+ [cytosol] + phosphate [cytosol]
   Genes: 476272.5.peg.1145

13. L-cysteinylglycine transport via ABC system (CGLYabc)
   L-cysteinylglycine [extracellular space] + ATP [cytosol] + H2O [cytosol] → ADP [cytosol] + L-cysteinylglycine [cytosol] + H+ [cytosol] + phosphate [cytosol]
   Genes: 476272.5.peg.1155 or 476272.5.peg.1702 or (476272.5.peg.1909 and 476272.5.peg.1912 and 476272.5.peg.1913) or (476272.5.peg.412 and 476272.5.peg.413) or 476272.5.peg.422

14. CO2 Transporter via Diffusion (CO2t)
   CO2 [extracellular space] ⇌ CO2 [cytosol]

15. Dextrin uptake via ABC transporter (DEXTRINabc)
   Dextrin [extracellular space] + ATP [cytosol] + H2O [cytosol] → ADP [cytosol] + Dextrin [cytosol] + H+ [cytosol] + phosphate [cytosol]

16. Gemcitabine (2,2-difluorodeoxycytidine) Purine nucleoside ABC transporter (DFDCYTDabc)
   Gemcitabine [extracellular space] + ATP [cytosol] + H2O [cytosol] → ADP [cytosol] + Gemcitabine [cytosol] + H+ [cytosol] + phosphate [cytosol]

17. 2,2-Difluorodeoxyuridine export (DFDURIte)
   2,2-Difluorodeoxyuridine [cytosol] → 2,2-Difluorodeoxyuridine [extracellular space]

18. Deoxyribose transport via ABC system (DRIBabc)
   2-deoxy-D-ribose [extracellular space] + ATP [cytosol] + H2O [cytosol] → ADP [cytosol] + 2-deoxy-D-ribose [cytosol] + H+ [cytosol] + phosphate [cytosol]
   Genes: (476272.5.peg.10 and 476272.5.peg.1472 and 476272.5.peg.1473 and 476272.5.peg.2876) or (476272.5.peg.1094 and 476272.5.peg.1097) or (476272.5.peg.1119 and 476272.5.peg.1120 and 476272.5.peg.1121) or (476272.5.peg.1759 and 476272.5.peg.1760) or (476272.5.peg.1870 and 476272.5.peg.1872 and 476272.5.peg.1873 and 476272.5.peg.1874) or (476272.5.peg.2598 and 476272.5.peg.2599) or (476272.5.peg.3 and 476272.5.peg.4) or (476272.5.peg.3207 and 476272.5.peg.3209 and 476272.5.peg.3210) or (476272.5.peg.3259 and 476272.5.peg.3260 and 476272.5.peg.3261) or (476272.5.peg.468 and 476272.5.peg.469) or (476272.5.peg.573 and 476272.5.peg.574 and 476272.5.peg.575) or (476272.5.peg.794 and 476272.5.peg.795 and 476272.5.peg.796)

19. D-Lactate Transport via Proton Symport (D_LACt2)
   D-lactate [extracellular space] + H+ [extracellular space] ⇌ H+ [cytosol] + D-lactate [cytosol]

20. ethanol reversible transport via proton symport (ETOHt2r)
   Ethanol [extracellular space] + H+ [extracellular space] ⇌ Ethanol [cytosol] + H+ [cytosol]

21. Folate Transport by ABCa11 (FOLABCCte)
   ATP [cytosol] + Folate [cytosol] + H2O [cytosol] → ADP [cytosol] + Folate [extracellular space] + H+ [cytosol] + phosphate [cytosol]
   Genes: 476272.5.1021_27.peg or 476272.5.1022_26.peg

22. formate transport via diffusion (FORt)
   Formate [extracellular space] ⇌ Formate [cytosol]

23. fumarate irreversible transport via symport (FUMt2)
   Fumarate [extracellular space] + H+ [extracellular space] → Fumarate [cytosol] + H+ [cytosol]

24. Glycyl-L-asparagine transport via ABC system (GLYASNabc)
   ATP [cytosol] + Glycyl-L-asparagine [extracellular space] + H2O [cytosol] → ADP [cytosol] + Glycyl-L-asparagine [cytosol] + H+ [cytosol] + phosphate [cytosol]
   Genes: 476272.5.peg.1155 or 476272.5.peg.1702 or (476272.5.peg.1909 and 476272.5.peg.1912 and 476272.5.peg.1913) or (476272.5.peg.412 and 476272.5.peg.413) or 476272.5.peg.422

25. Glycyl-L-aspartate transport via ABC system (GLYASPabc)
   ATP [cytosol] + Glycyl-L-aspartate [extracellular space] + H2O [cytosol] → ADP [cytosol] + Glycyl-L-aspartate [cytosol] + H+ [cytosol] + phosphate [cytosol]
   Genes: 476272.5.peg.1155 or 476272.5.peg.1702 or (476272.5.peg.1909 and 476272.5.peg.1912 and 476272.5.peg.1913) or (476272.5.peg.412 and 476272.5.peg.413) or 476272.5.peg.422

26. Glycyl-L-glutamine transport via ABC system (GLYGLNabc)
   ATP [cytosol] + Glycyl-L-glutamine [extracellular space] + H2O [cytosol] → ADP [cytosol] + Glycyl-L-glutamine [cytosol] + H+ [cytosol] + phosphate [cytosol]
   Genes: 476272.5.peg.1155 or 476272.5.peg.1702 or (476272.5.peg.1909 and 476272.5.peg.1912 and 476272.5.peg.1913) or (476272.5.peg.412 and 476272.5.peg.413) or 476272.5.peg.422

27. Glycyl-L-glutamate transport via ABC system (GLYGLUabc)
   ATP [cytosol] + Glycyl-L-glutamate [extracellular space] + H2O [cytosol] → ADP [cytosol] + Glycyl-L-glutamate [cytosol] + H+ [cytosol] + phosphate [cytosol]
   Genes: 476272.5.peg.1155 or 476272.5.peg.1702 or (476272.5.peg.1909 and 476272.5.peg.1912 and 476272.5.peg.1913) or (476272.5.peg.412 and 476272.5.peg.413) or 476272.5.peg.422

28. Transport of Glycylleucine by the Apical Pept1 Amino Acid Transporters (GLYLEUPEPT1tc)
   Glycylleucine [extracellular space] + H+ [extracellular space] → Glycylleucine [cytosol] + H+ [cytosol]
   Genes: 476272.5.peg.1155 or 476272.5.peg.1702 or (476272.5.peg.1909 and 476272.5.peg.1912 and 476272.5.peg.1913) or (476272.5.peg.412 and 476272.5.peg.413) or 476272.5.peg.422

29. Hydrolysis of Glycylleucine (GLYLEUHYDROc), EC 3.4.11.2
   Glycylleucine + H2O ⇌ Glycine + L-leucine  (cytosol)
   Genes: 476272.5.peg.2265 or (476272.5.peg.252 and 476272.5.peg.253)

30. Hydrolysis of Prolylglycine (GLYPROPRO1c), EC 3.4.13.18
   Glycylproline + H2O ⇌ L-proline + Glycine  (cytosol)
   Genes: 476272.5.peg.2265 or (476272.5.peg.252 and 476272.5.peg.253)

31. glycine reversible transport via sodium symport (GLYt4r)
   Glycine [extracellular space] + Sodium [extracellular space] ⇌ Glycine [cytosol] + Sodium [cytosol]
   Genes: 476272.5.peg.3239

32. Glycyl-L-methionine transport via ABC system (GLYMETabc)
   ATP [cytosol] + Glycyl-L-methionine [extracellular space] + H2O [cytosol] → ADP [cytosol] + Glycyl-L-methionine [cytosol] + H+ [cytosol] + phosphate [cytosol]
   Genes: 476272.5.peg.1155 or 476272.5.peg.1702 or (476272.5.peg.1909 and 476272.5.peg.1912 and 476272.5.peg.1913) or (476272.5.peg.412 and 476272.5.peg.413) or 476272.5.peg.422

33. Glycyl-L-phenylalanine transport via ABC system (GLYPHEabc)
   ATP [cytosol] + Glycylphenylalanine [extracellular space] + H2O [cytosol] → ADP [cytosol] + Glycylphenylalanine [cytosol] + H+ [cytosol] + phosphate [cytosol]
   Genes: 476272.5.peg.1155 or 476272.5.peg.1702 or (476272.5.peg.1909 and 476272.5.peg.1912 and 476272.5.peg.1913) or (476272.5.peg.412 and 476272.5.peg.413) or 476272.5.peg.422

34. Glycyl-L-proline transport via ABC system (GLYPROabc)
   ATP [cytosol] + Glycylproline [extracellular space] + H2O [cytosol] → ADP [cytosol] + Glycylproline [cytosol] + H+ [cytosol] + phosphate [cytosol]
   Genes: 476272.5.peg.1155 or 476272.5.peg.1702 or (476272.5.peg.1909 and 476272.5.peg.1912 and 476272.5.peg.1913) or (476272.5.peg.412 and 476272.5.peg.413) or 476272.5.peg.422

35. H2O Transport via Diffusion (H2Ot)
   H2O [extracellular space] ⇌ H2O [cytosol]

36. Mercury (Hg+2) ABC transporter (HG2abc)
   Hg2+ [cytosol] + ATP [cytosol] + H2O [cytosol] → ADP [cytosol] + H+ [cytosol] + Hg2+ [extracellular space] + phosphate [cytosol]
   Genes: 476272.5.peg.1904 or 476272.5.peg.2230 or 476272.5.peg.2460 or 476272.5.peg.458

37. Hypoxanthine Transport (HYXNt)
   Hypoxanthine [extracellular space] ⇌ Hypoxanthine [cytosol]
   Genes: 476272.5.peg.2679

38. Transport of L-Isoleucine  via Sodium Symport (ILEt4)
   L-isoleucine [extracellular space] + Sodium [extracellular space] → L-isoleucine [cytosol] + Sodium [cytosol]
   Genes: 476272.5.2466_27.peg or 476272.5.2734_27.peg or 476272.5.29_27.peg or 476272.5.308_27.peg or 476272.5.309_27.peg

39. Isobutyrate transport via proton symport (ISOBUTt2r)
   H+ [extracellular space] + Isobutyrate, 2-Methylpropanoate [extracellular space] ⇌ Isobutyrate, 2-Methylpropanoate [cytosol] + H+ [cytosol]

40. Isocaproate transport via proton symport (ISOCAPRt2r)
   H+ [extracellular space] + Isocaproate [extracellular space] ⇌ Isocaproate [cytosol] + H+ [cytosol]

41. Isovalerate transport via proton symport (ISOVALt2r)
   H+ [extracellular space] + Isovalerate, 3-Methylbutanoate [extracellular space] ⇌ Isovalerate, 3-Methylbutanoate [cytosol] + H+ [cytosol]

42. Transport of L-Leucine via Sodium Symport (LEUt4)
   L-leucine [extracellular space] + Sodium [extracellular space] → L-leucine [cytosol] + Sodium [cytosol]
   Genes: 476272.5.2466_27.peg or 476272.5.2734_27.peg or 476272.5.29_27.peg or 476272.5.308_27.peg or 476272.5.309_27.peg

43. L-Lactate Reversible Transport via Proton Symport (L_LACt2r)
   H+ [extracellular space] + L-lactate [extracellular space] ⇌ H+ [cytosol] + L-lactate [cytosol]

44. L-methionyl-L-alanine transport via ABC system (METALAabc)
   ATP [cytosol] + H2O [cytosol] + L-methionyl-L-alanine [extracellular space] → ADP [cytosol] + H+ [cytosol] + L-methionyl-L-alanine [cytosol] + phosphate [cytosol]
   Genes: 476272.5.peg.1155 or 476272.5.peg.1702 or (476272.5.peg.1909 and 476272.5.peg.1912 and 476272.5.peg.1913) or (476272.5.peg.412 and 476272.5.peg.413) or 476272.5.peg.422

45. L-methionine reversible transport via proton symport (METt2r)
   H+ [extracellular space] + L-methionine [extracellular space] ⇌ H+ [cytosol] + L-methionine [cytosol]
   Genes: 476272.5.672.peg

46. Sodium Proton Antiporter (H:Na Is 1:1) (NAt3_1)
   H+ [extracellular space] + Sodium [cytosol] ⇌ H+ [cytosol] + Sodium [extracellular space]
   Genes: (476272.5.peg.2553 and 476272.5.peg.812) or (476272.5.peg.2959 and 476272.5.peg.812) or 476272.5.peg.812

47. Transport of Ammonium ion (NH4tb), EC 3.2.1.18
   Ammonium [extracellular space] ⇌ Ammonium [cytosol]

48. NMN permease (NMNP)
   NMN [extracellular space] → NMN [cytosol]

49. O2 Transport (Diffusion) (O2t)
   O2 [extracellular space] ⇌ O2 [cytosol]

50. Oxalate secretion by diffusion (OXAte)
   oxalate(2-) [cytosol] → oxalate(2-) [extracellular space]

51. Lead (Pb+2) ABC transporter (PBt)
   Lead [cytosol] + ATP [cytosol] + H2O [cytosol] → ADP [cytosol] + H+ [cytosol] + Lead [extracellular space] + phosphate [cytosol]
   Genes: 476272.5.peg.1904 or 476272.5.peg.2230 or 476272.5.peg.2460 or 476272.5.peg.458

52. p-cresol transport via proton symport (PCRESOLt2r)
   H+ [extracellular space] + p-Cresol [extracellular space] ⇌ H+ [cytosol] + p-Cresol [cytosol]

53. PIt7ir
   3 Sodium [extracellular space] + phosphate [extracellular space] → 3 Sodium [cytosol] + phosphate [cytosol]
   Genes: 476272.5.peg.1724 or 476272.5.peg.731

54. Pantothenate transport via ECF transporter (PNTOabc)
   ATP [cytosol] + H2O [cytosol] + (R)-Pantothenate [extracellular space] → ADP [cytosol] + H+ [cytosol] + phosphate [cytosol] + (R)-Pantothenate [cytosol]
   Genes: 476272.5.700.peg

55. Pantothenate sodium symporter (PNTOt4)
   Sodium [extracellular space] + (R)-Pantothenate [extracellular space] → Sodium [cytosol] + (R)-Pantothenate [cytosol]
   Genes: 476272.5.346.peg

56. Pyridoxine transport via ECF transporter (PYDXNabc)
   ATP [cytosol] + H2O [cytosol] + Pyridoxine [extracellular space] → ADP [cytosol] + H+ [cytosol] + phosphate [cytosol] + Pyridoxine [cytosol]
   Genes: 476272.5.1984_18.peg

57. Transport of Pyridoxal (PYDXtr)
   Pyridoxal [extracellular space] ⇌ Pyridoxal [cytosol]

58. D-ribose transport out via ABC system (RIBABCte)
   ATP [cytosol] + H2O [cytosol] + D-ribose [cytosol] → ADP [cytosol] + H+ [cytosol] + phosphate [cytosol] + D-ribose [extracellular space]
   Genes: (476272.5.peg.10 and 476272.5.peg.1472 and 476272.5.peg.1473 and 476272.5.peg.2876) or (476272.5.peg.1094 and 476272.5.peg.1097) or (476272.5.peg.1119 and 476272.5.peg.1120 and 476272.5.peg.1121) or (476272.5.peg.1759 and 476272.5.peg.1760) or (476272.5.peg.1870 and 476272.5.peg.1872 and 476272.5.peg.1873 and 476272.5.peg.1874) or (476272.5.peg.2598 and 476272.5.peg.2599) or (476272.5.peg.3 and 476272.5.peg.4) or (476272.5.peg.3207 and 476272.5.peg.3209 and 476272.5.peg.3210) or (476272.5.peg.3259 and 476272.5.peg.3260 and 476272.5.peg.3261) or (476272.5.peg.468 and 476272.5.peg.469) or (476272.5.peg.573 and 476272.5.peg.574 and 476272.5.peg.575) or (476272.5.peg.794 and 476272.5.peg.795 and 476272.5.peg.796)

59. riboflavin transport in via proton symport reversible (RIBFLVt2r)
   H+ [extracellular space] + Riboflavin [extracellular space] ⇌ H+ [cytosol] + Riboflavin [cytosol]
   Genes: 476272.5.peg.885

60. Riboflavin Transport (ATP Dependent) (RIBFLVt3)
   ATP [cytosol] + H2O [cytosol] + Riboflavin [extracellular space] → ADP [cytosol] + H+ [cytosol] + phosphate [cytosol] + Riboflavin [cytosol]
   Genes: 476272.5.885.peg

61. succinate transport via proton symport (SUCCt2r)
   H+ [extracellular space] + Succinate [extracellular space] ⇌ H+ [cytosol] + Succinate [cytosol]
   Genes: 476272.5.peg.2771 or 476272.5.peg.862

62. uracil transport in via proton symport reversible (URAt2r)
   H+ [extracellular space] + uracil [extracellular space] ⇌ H+ [cytosol] + uracil [cytosol]
   Genes: 476272.5.peg.3244

63. L-Valine Transport in via Sodium Symport (VALt4)
   Sodium [extracellular space] + L-valine [extracellular space] → Sodium [cytosol] + L-valine [cytosol]
   Genes: 476272.5.2466_27.peg or 476272.5.2734_27.peg or 476272.5.29_27.peg or 476272.5.308_27.peg or 476272.5.309_27.peg

64. Major Facilitator (Mfs) Tcdb:2.A.18.6.3 (r1144)
   L-glutamate [extracellular space] + Sodium [extracellular space] → L-glutamate [cytosol] + Sodium [cytosol]
   Genes: 476272.5.peg.1707 or 476272.5.peg.1890 or 476272.5.peg.2187 or 476272.5.peg.850

65. Y+Lat2 Utilized Transport (r1667)
   L-arginine [extracellular space] + Ornithine [cytosol] ⇌ L-arginine [cytosol] + Ornithine [extracellular space]
   Genes: 476272.5.2504.peg

66. Major Facilitator(MFS) TCDB:2.A.1.14.6 (r2137)
   Chloride [extracellular space] ⇌ Chloride [cytosol]

67. 7-Aminoclonazepam transport, reversible, hypothetical reaction (t7ACZP)
   7-Aminoclonazepam [extracellular space] ⇌ 7-Aminoclonazepam [cytosol]

68. 7-Amino Nitrozepam transport, reversible, hypothetical reaction (tANZP)
   7-Amino Nitrozepam [extracellular space] ⇌ 7-Amino Nitrozepam [cytosol]

69. Chloramphenicol transport, reversible, hypothetical reaction (tCAP)
   Chloramphenicol [extracellular space] ⇌ Chloramphenicol [cytosol]

70. Clonazepam transport, reversible, hypothetical reaction (tCZP)
   Clonazepam [extracellular space] ⇌ Clonazepam [cytosol]

71. Nitrosochloramphenicol transport, reversible, hypothetical reaction (tNCAP)
   Nitrosochloramphenicol [extracellular space] ⇌ Nitrosochloramphenicol [cytosol]

72. Nitrazepam transport, reversible, hypothetical reaction (tNZP)
   Nitrazepam, Benzalin, Neozepam [extracellular space] ⇌ Nitrazepam, Benzalin, Neozepam [cytosol]

73. H+/K+ Gastric/Non-Gastric P-ATPase And ABC ATPase (HKt), EC 3.6.3.10, 3.6.3.12
   ATP [cytosol] + H2O [cytosol] + potassium [extracellular space] → potassium [cytosol] + ADP [cytosol] + H+ [extracellular space] + phosphate [cytosol]
   Genes: 476272.5.peg.3086 and 476272.5.peg.3087 and 476272.5.peg.3088

74. potassium transport via uniport reversible (facilitated diffusion) (Kt1r)
   potassium [extracellular space] ⇌ potassium [cytosol]

75. potassium proton antiporter irreversible (Kt3)
   H+ [extracellular space] + potassium [cytosol] → H+ [cytosol] + potassium [extracellular space]
   Genes: (476272.5.peg.1358 and 476272.5.peg.1359) or (476272.5.peg.161 and 476272.5.peg.162) or (476272.5.peg.968 and 476272.5.peg.969)

Genes: 476272.5.peg.1155, 476272.5.peg.1702, 476272.5.peg.1909, 476272.5.peg.1912, 476272.5.peg.1913, 476272.5.peg.412, 476272.5.peg.413, 476272.5.peg.422, 476272.5.2810_16.peg, 476272.5.peg.1145, 476272.5.peg.10, 476272.5.peg.1472, 476272.5.peg.1473, 476272.5.peg.2876, 476272.5.peg.1094, 476272.5.peg.1097, 476272.5.peg.1119, 476272.5.peg.1120, 476272.5.peg.1121, 476272.5.peg.1759, 476272.5.peg.1760, 476272.5.peg.1870, 476272.5.peg.1872, 476272.5.peg.1873, 476272.5.peg.1874, 476272.5.peg.2598, 476272.5.peg.2599, 476272.5.peg.3, 476272.5.peg.4, 476272.5.peg.3207, 476272.5.peg.3209, 476272.5.peg.3210, 476272.5.peg.3259, 476272.5.peg.3260, 476272.5.peg.3261, 476272.5.peg.468, 476272.5.peg.469, 476272.5.peg.573, 476272.5.peg.574, 476272.5.peg.575, 476272.5.peg.794, 476272.5.peg.795, 476272.5.peg.796, 476272.5.1021_27.peg, 476272.5.1022_26.peg, 476272.5.peg.2265, 476272.5.peg.252, 476272.5.peg.253, 476272.5.peg.3239, 476272.5.peg.1904, 476272.5.peg.2230, 476272.5.peg.2460, 476272.5.peg.458, 476272.5.peg.3086, 476272.5.peg.3087, 476272.5.peg.3088, 476272.5.peg.2679, 476272.5.2466_27.peg, 476272.5.2734_27.peg, 476272.5.29_27.peg, 476272.5.308_27.peg, 476272.5.309_27.peg, 476272.5.peg.1358, 476272.5.peg.1359, 476272.5.peg.161, 476272.5.peg.162, 476272.5.peg.968, 476272.5.peg.969, 476272.5.672.peg, 476272.5.peg.2553, 476272.5.peg.812, 476272.5.peg.2959, 476272.5.peg.1724, 476272.5.peg.731, 476272.5.700.peg, 476272.5.346.peg, 476272.5.1984_18.peg, 476272.5.peg.885, 476272.5.885.peg, 476272.5.peg.2771, 476272.5.peg.862, 476272.5.peg.3244, 476272.5.peg.1707, 476272.5.peg.1890, 476272.5.peg.2187, 476272.5.peg.850, 476272.5.2504.peg